Cardiolipin Biosynthesis CL(14:0/18:0/20:4(5Z,8Z,11Z,14Z)/20:4(5Z,8Z,11Z,14Z)) (SMP0096748, PW097771)

Organism: Drosophila melanogaster
Category: Metabolic

Summary:
Cardiolipin (CL) is an important component of the inner mitochondrial membrane where it constitutes about 20% of the total lipid composition. It is essential for the optimal function of numerous enzymes that are involved in mitochondrial energy metabolism (Wikipedia). Cardiolipin biosynthesis occurs mainly in the mitochondria, but there also exists an alternative synthesis route for CDP-diacylglycerol that takes place in the endoplasmic reticulum. This second route may supplement this pathway. All membrane-localized enzymes are coloured dark green in the image. First, dihydroxyacetone phosphate (or glycerone phosphate) from glycolysis is used by the cytosolic enzyme glycerol-3-phosphate dehydrogenase [NAD(+)] to synthesize sn-glycerol 3-phosphate. Second, the mitochondrial outer membrane enzyme glycerol-3-phosphate acyltransferase esterifies an acyl-group to the sn-1 position of sn-glycerol 3-phosphate to form 1-acyl-sn-glycerol 3-phosphate (lysophosphatidic acid or LPA). Third, the enzyme 1-acyl-sn-glycerol-3-phosphate acyltransferase converts LPA into phosphatidic acid (PA or 1,2-diacyl-sn-glycerol 3-phosphate) by esterifying an acyl-group to the sn-2 position of the glycerol backbone. PA is then transferred to the inner mitochondrial membrane to continue cardiolipin synthesis. Fourth, magnesium-dependent phosphatidate cytidylyltransferase catalyzes the conversion of PA into CDP-diacylglycerol. Fifth, CDP-diacylglycerol--glycerol-3-phosphate 3-phosphatidyltransferase synthesizes phosphatidylglycerophosphate (PGP). Sixth, phosphatidylglycerophosphatase and protein-tyrosine phosphatase dephosphorylates PGP to form phosphatidylglycerol (PG). Last, cardiolipin synthase catalyzes the synthesis of cardiolipin by transferring a phosphatidyl group from a second CDP-diacylglycerol to PG. It requires a divalent metal cation cofactor.

Reactions and transport:
1. NADH + Dihydroxyacetone phosphate + Hydrogen Ion => NAD + Glycerol 3-phosphate; catalysed by Glycerol-3-phosphate dehydrogenase [NAD(+)], cytoplasmic (Gpdh)
2. Tetradecanoyl-CoA + Glycerol 3-phosphate => Coenzyme A + LPA(14:0/0:0); catalysed by BcDNA.GH07066 (mino)
3. Stearoyl-CoA + LPA(14:0/0:0) => Coenzyme A + PA(14:0/18:0); catalysed by 1-acyl-sn-glycerol-3-phosphate acyltransferase (Agpat1)
4. Transport: PA(14:0/18:0) [Mitochondrial Outer Membrane] => PA(14:0/18:0) [Mitochondrial Inner Membrane]
5. Cytidine triphosphate + PA(14:0/18:0) => CDP-DG(14:0/18:0) + Pyrophosphate; catalysed by Phosphatidate cytidylyltransferase (CdsA-RA); EC 2.7.7.41
6. CDP-DG(14:0/18:0) + Glycerol 3-phosphate => Cytidine monophosphate + PGP(14:0/18:0); catalysed by CDP-diacylglycerol--glycerol-3-phosphate 3-phosphatidyltransferase (PL D); EC 2.7.8.5
7. Water + PGP(14:0/18:0) => PG(14:0/18:0) + Phosphate; catalysed by Phosphatidylglycerophosphatase and protein-tyrosine phosphatase 1 (PTPMT1)
8. PG(14:0/18:0) + CDP-DG(20:4(5Z,8Z,11Z,14Z)/20:4(5Z,8Z,11Z,14Z)) => Cytidine monophosphate + CL(14:0/18:0/20:4(5Z,8Z,11Z,14Z)/20:4(5Z,8Z,11Z,14Z)); catalysed by Probable cardiolipin synthase (CMP-forming) (CLS)

Linked pathways:
Glycolysis via Dihydroxyacetone phosphate

Proteins:
Phosphatidate cytidylyltransferase (CdsA-RA, B6IDT4); BcDNA.GH07066 (mino, Q9Y137); 1-acyl-sn-glycerol-3-phosphate acyltransferase (Agpat1, Q9VYJ4); Glycerol-3-phosphate dehydrogenase [NAD(+)], cytoplasmic (Gpdh, Q9VML0); CDP-diacylglycerol--glycerol-3-phosphate 3-phosphatidyltransferase (PL D, Q9VE36); Phosphatidylglycerophosphatase and protein-tyrosine phosphatase 1 (PTPMT1, Q9VCI6); Probable cardiolipin synthase (CMP-forming) (CLS, Q9VBN4)

Metabolites:
CDP-DG(14:0/18:0); CDP-DG(20:4(5Z,8Z,11Z,14Z)/20:4(5Z,8Z,11Z,14Z)); CL(14:0/18:0/20:4(5Z,8Z,11Z,14Z)/20:4(5Z,8Z,11Z,14Z)); Coenzyme A; Cytidine monophosphate; Cytidine triphosphate; Dihydroxyacetone phosphate; Glycerol 3-phosphate; Hydrogen Ion; LPA(14:0/0:0); NAD; NADH; PA(14:0/18:0); PG(14:0/18:0); PGP(14:0/18:0); Phosphate; Pyrophosphate; Stearoyl-CoA; Tetradecanoyl-CoA; Water